A KEGG organism pathway
Organism: Klebsiella pneumoniae Kp52.145 (Prokaryotes > Bacteria > Enterobacteria > Klebsiella)
The steps and any description are KEGG's general ones. This genome's genes are matched to them by orthology.

Reaction sequence 1
1. D-Galactose <=> alpha-D-Galactose (R10619, EC 5.1.3.3). Catalysed by aldose 1-epimerase: galM (BN49_1808).
2. alpha-D-Galactose => alpha-D-Galactose 1-phosphate. ATP + alpha-D-Galactose <=> ADP + alpha-D-Galactose 1-phosphate (R01092, EC 2.7.1.6). Catalysed by galactokinase: gal1 (BN49_1809).
3. alpha-D-Galactose 1-phosphate + UDP-glucose <=> UDP-alpha-D-galactose + D-Glucose 1-phosphate. UDP-glucose + alpha-D-Galactose 1-phosphate <=> D-Glucose 1-phosphate + UDP-alpha-D-galactose (R00955, EC 2.7.7.12). Catalysed by UDPglucose--hexose-1-phosphate uridylyltransferase: galT (BN49_1810).
4. UDP-alpha-D-galactose <=> UDP-glucose. UDP-glucose <=> UDP-alpha-D-galactose (R00291, EC 5.1.3.2). Catalysed by UDP-glucose 4-epimerase: galE (BN49_1811).

Reaction sequence 2
1. D-Galactonate => 2-Dehydro-3-deoxy-D-galactonate. D-Galactonate <=> 2-Dehydro-3-deoxy-D-galactonate + H2O (R03033, EC 4.2.1.6). Catalysed by galactonate dehydratase: dgoD (BN49_0011).
2. 2-Dehydro-3-deoxy-D-galactonate => 2-Dehydro-3-deoxy-6-phospho-D-galactonate. ATP + 2-Dehydro-3-deoxy-D-galactonate <=> ADP + 2-Dehydro-3-deoxy-6-phospho-D-galactonate (R03387, EC 2.7.1.58). Catalysed by 2-dehydro-3-deoxygalactonokinase: dgoK (BN49_0009), unnamed protein product (BN49_4397).
3. 2-Dehydro-3-deoxy-6-phospho-D-galactonate => D-Glyceraldehyde 3-phosphate. 2-Dehydro-3-deoxy-6-phospho-D-galactonate <=> Pyruvate + D-Glyceraldehyde 3-phosphate (R01064, EC 4.1.2.21). Catalysed by 2-dehydro-3-deoxyphosphogalactonate aldolase: dgoA (BN49_0010), unnamed protein product (BN49_4396).
4. D-Glyceraldehyde 3-phosphate => 3-Phospho-D-glyceroyl phosphate. D-Glyceraldehyde 3-phosphate + Orthophosphate + NAD+ <=> 3-Phospho-D-glyceroyl phosphate + NADH + H+ (R01061, EC 1.2.1.12). Catalysed by glyceraldehyde 3-phosphate dehydrogenase (phosphorylating): gapA (BN49_2329), unnamed protein product (BN49_2564).
5. 3-Phospho-D-glyceroyl phosphate => 3-Phospho-D-glycerate. ATP + 3-Phospho-D-glycerate <=> ADP + 3-Phospho-D-glyceroyl phosphate (R01512, EC 2.7.2.3). Catalysed by phosphoglycerate kinase: pgk (BN49_0736).

Further reactions
* UDP-alpha-D-galactose <=> UDP-alpha-D-galactofuranose (R00505, EC 5.4.99.9). Catalysed by UDP-galactopyranose mutase: rfbD (BN49_3707).
* D-Tagatose 6-phosphate <=> D-Tagatose 1,6-bisphosphate. D-Tagatose 6-phosphate + ATP <=> D-Tagatose 1,6-bisphosphate + ADP (R03236, EC 2.7.1.11). Catalysed by 6-phosphofructokinase 1: pfkA (BN49_4633), unnamed protein product (BN49_4667); 6-phosphofructokinase 2: pfkB (BN49_3292).
* D-Tagatose 6-phosphate <=> D-Tagatose 1,6-bisphosphate. CTP + D-Tagatose 6-phosphate <=> CDP + D-Tagatose 1,6-bisphosphate (R03237, EC 2.7.1.11). Catalysed by 6-phosphofructokinase 1: pfkA, unnamed protein product; 6-phosphofructokinase 2: pfkB.
* D-Tagatose 6-phosphate <=> D-Tagatose 1,6-bisphosphate. UTP + D-Tagatose 6-phosphate <=> UDP + D-Tagatose 1,6-bisphosphate (R03238, EC 2.7.1.11). Catalysed by 6-phosphofructokinase 1: pfkA, unnamed protein product; 6-phosphofructokinase 2: pfkB.
* D-Tagatose 6-phosphate <=> D-Tagatose 1,6-bisphosphate. ITP + D-Tagatose 6-phosphate <=> IDP + D-Tagatose 1,6-bisphosphate (R03239, EC 2.7.1.11). Catalysed by 6-phosphofructokinase 1: pfkA, unnamed protein product; 6-phosphofructokinase 2: pfkB.
* Lactose => alpha-D-Glucose + D-Galactose. Lactose + H2O <=> alpha-D-Glucose + D-Galactose (R01678, EC 3.2.1.23). Catalysed by beta-galactosidase: lacZ (BN49_pII0134), unnamed protein product (BN49_2708).
* alpha-D-Glucose <=> alpha-D-Glucose 6-phosphate. ATP + alpha-D-Glucose <=> ADP + alpha-D-Glucose 6-phosphate (R01786, EC 2.7.1.2). Catalysed by glucokinase: glk (BN49_3954).
* Galactan => D-Galactose. Galactan + H2O <=> D-Galactose + Galactan (R01105, EC 3.2.1.23). Catalysed by beta-galactosidase: lacZ, unnamed protein product; beta-galactosidase: unnamed protein product (BN49_1406).
* alpha-D-Galactosyl-(1->3)-1D-myo-inositol <=> D-Galactose + myo-Inositol. alpha-D-Galactosyl-(1->3)-1D-myo-inositol + H2O <=> myo-Inositol + D-Galactose (R01194, EC 3.2.1.22). Catalysed by alpha-galactosidase: melA (BN49_4926); alpha-galactosidase: unnamed protein product (BN49_4653).
* Raffinose => Sucrose. Raffinose + H2O <=> D-Galactose + Sucrose (R01103, EC 3.2.1.22). Catalysed by alpha-galactosidase: melA; alpha-galactosidase: unnamed protein product.
* Sucrose => D-Glucose + D-Fructose. Sucrose + H2O <=> D-Fructose + D-Glucose (R00801, EC 3.2.1.20, 3.2.1.26). Catalysed by alpha-glucosidase: unnamed protein product (BN49_1903), malZ (BN49_1318); beta-fructofuranosidase: scrB (BN49_1556), cscA (BN49_0847).
* Raffinose => Melibiose. Raffinose + H2O <=> Melibiose + D-Fructose (R02410, EC 3.2.1.26). Catalysed by beta-fructofuranosidase: scrB, cscA.
* Melibiose => D-Galactose + D-Glucose. Melibiose + H2O <=> D-Galactose + D-Glucose (R01101, EC 3.2.1.22). Catalysed by alpha-galactosidase: melA; alpha-galactosidase: unnamed protein product.
* Stachyose => D-Galactose + Raffinose. Stachyose + H2O <=> Raffinose + D-Galactose (R03634, EC 3.2.1.22). Catalysed by alpha-galactosidase: melA; alpha-galactosidase: unnamed protein product.
* Stachyose => D-Gal alpha 1->6D-Gal alpha 1->6D-Glucose. Stachyose + H2O <=> D-Gal alpha 1->6D-Gal alpha 1->6D-Glucose + D-Fructose (R03635, EC 3.2.1.26). Catalysed by beta-fructofuranosidase: scrB, cscA.
* D-Gal alpha 1->6D-Gal alpha 1->6D-Glucose => Melibiose + D-Galactose. D-Gal alpha 1->6D-Gal alpha 1->6D-Glucose + H2O <=> D-Galactose + Melibiose (R05549, EC 3.2.1.22). Catalysed by alpha-galactosidase: melA; alpha-galactosidase: unnamed protein product.
* D-Glucose 1-phosphate <=> UDP-glucose. UTP + D-Glucose 1-phosphate <=> Diphosphate + UDP-glucose (R00289, EC 2.7.7.9). Catalysed by UTP--glucose-1-phosphate uridylyltransferase: galU (BN49_3311), galF (BN49_3731).
* D-Glucose 1-phosphate <=> alpha-D-Glucose 6-phosphate (R00959, EC 5.4.2.2). Catalysed by phosphoglucomutase: pgm (BN49_1765).
* 3-beta-D-Galactosyl-sn-glycerol <=> Glycerol + D-Galactose. 3-beta-D-Galactosyl-sn-glycerol + H2O <=> D-Galactose + Glycerol (R01104, EC 3.2.1.22). Catalysed by alpha-galactosidase: melA; alpha-galactosidase: unnamed protein product.
* Epimelibiose <=> D-Mannose + D-Galactose. Epimelibiose + H2O <=> D-Mannose + D-Galactose (R01329, EC 3.2.1.22). Catalysed by alpha-galactosidase: melA; alpha-galactosidase: unnamed protein product.
* Melibiitol <=> D-Sorbitol + D-Galactose. Melibiitol + H2O <=> D-Sorbitol + D-Galactose (R02926, EC 3.2.1.22). Catalysed by alpha-galactosidase: melA; alpha-galactosidase: unnamed protein product.

This pathway is Galactose metabolism - Klebsiella pneumoniae Kp52.145.
KEGG pathway kpnk00052
Class: Metabolism > Carbohydrate metabolism

Modules complete in this genome
* Galactonate degradation, De Ley-Doudoroff pathway, galactonate => glycerate-3P (M00552)
* Galactose degradation, Leloir pathway, galactose => alpha-D-glucose-1P (M00632)
* UDP-Gal biosynthesis, Gal => UDP-Gal (M00554)
* UDP-Galf biosynthesis, UDP-Glc => UDP-Galf (M01004)
